AGORA2 Streptococcus agalactiae BSU133: O-glycan degradation
Organism: Streptococcus agalactiae BSU133
4 reactions and 1 gene.

- CMP-N-acetyl-beta-neuraminate(2-) + ganglioside GM1 <=> CMP + GD1b + H+ in the cytosol. GD1b synthase, encoded by SAG0103_RS114090.
- N-Acetyl-D-galactosaminyl-1,4-beta-N-acetylneuraminyl-2,3-alpha-D- galactosyl-1,4-beta-D-glucosylceramide + CMP-N-acetyl-beta-neuraminate(2-) <=> CMP + GD2 + H+ in the cytosol. GD2 synthase, encoded by SAG0103_RS114090.
- CMP-N-acetyl-beta-neuraminate(2-) + GT1a <=> CMP + GQ1 + H+ in the cytosol. GQ1 synthase, encoded by SAG0103_RS114090.
- CMP-N-acetyl-beta-neuraminate(2-) + N-acetylneuraminosyl-D-galactosyl-N-acetyl-D-galactosaminyl-(N-acetylneuraminosyl)-D-galactosyl-D-glucosylceramide dianion <=> CMP + GT1b + H+ in the cytosol. GT1b synthase, encoded by SAG0103_RS114090.